Reactions with no subsystem in Roseiflexus castenholzii DSM 13941 (part 1 of 2)
Subsystem of KBase model GCF_000017805.1, a genome-scale metabolic model of Roseiflexus castenholzii DSM 13941. It holds 232 reactions and 222 genes.

- 24 UDP-glucose + Palmitoyllipoteichoic acid (n=24), linked, unsubstituted <=> 24 UDP + Palmitoyllipoteichoic acid (n=24), linked, glucose substituted in the cytosol. palmitoyl-lipoteichoic acid synthesis (n=24), linked, glucose substituted (EC 2.4.1.52), encoded by RCAS_RS02555 and RCAS_RS15980 and RCAS_RS15255.
- ATP + CoA + fa6 => PPi + AMP + fa6coa in the cytosol. FACOAL160(ISO) (EC 6.2.1.3), encoded by RCAS_RS17210 and RCAS_RS02815 and RCAS_RS04555 and RCAS_RS20585 and RCAS_RS02140 and RCAS_RS02890 and RCAS_RS02525 and RCAS_RS02135 and RCAS_RS09155.
- fa6coa + 1-isohexadecanoyl-sn-glycerol 3-phosphate => CoA + H+ + 1,2-diisohexadecanoyl-sn-glycerol 3-phosphate in the cytosol. isohexadecanoyl-1-acylglycerol-3-phosphate O-acyltransferase (EC 2.3.1.51), encoded by RCAS_RS14290.
- CTP + 1,2-diisohexadecanoyl-sn-glycerol 3-phosphate <=> PPi + H+ + CDP-1,2-diisohexadecanoylglycerol in the cytosol. isohexadecanoyl-phosphatidate cytidylyltransferase (EC 2.7.7.41), encoded by RCAS_RS20395.
- Glycerol-3-phosphate + CDP-1,2-diisohexadecanoylglycerol <=> CMP + Diisohexadecanoylphosphatidylglycerophosphate in the cytosol. isohexadecanoyl-CDPdiacylglycerol:sn-glycerol-3-phosphate 3-phosphatidyltransferase (EC 2.7.8.5), encoded by RCAS_RS09965 and RCAS_RS01795.
- ATP + 1,2-Diisohexadecanoyl-sn-glycerol <=> ADP + 1,2-diisohexadecanoyl-sn-glycerol 3-phosphate in the cytosol. isohexadecanoyl-Diacylglycerol kinase (EC 2.7.1.107), encoded by RCAS_RS22190.
- Glycerol-3-phosphate + fa6coa => CoA + 1-isohexadecanoyl-sn-glycerol 3-phosphate in the cytosol. isohexadecanoyl-glycerol-3-phosphate O-acyltransferase (EC 2.3.1.15), encoded by RCAS_RS05455.
- CoA + 2 H+ + 14-methyl-pentadecanoyl-ACP <=> fa6coa + ACP in the cytosol. 14-methyl-pentadecanoyl-ACP:[acyl-carrier-protein] transferase (EC 2.3.1.0), encoded by RCAS_RS07630 and RCAS_RS14855.
- CoA + Myristoyl-ACP <=> Myristoyl-CoA + ACP in the cytosol. [Acyl-carrier-protein] acetyltransferase, encoded by RCAS_RS07630 and RCAS_RS14855.
- Glycerol-3-phosphate + Myristoyl-CoA => CoA + 1-tetradecanoyl-sn-glycerol 3-phosphate in the cytosol. myristoyl-glycerol-3-phosphate O-acyltransferase (EC 2.3.1.15), encoded by RCAS_RS05455.
- H+ + Myristoyl-CoA + 1-tetradecanoyl-sn-glycerol 3-phosphate => CoA + 1,2-ditetradecanoyl-sn-glycerol 3-phosphate in the cytosol. myristoyl-1-acylglycerol-3-phosphate O-acyltransferase (EC 2.3.1.51), encoded by RCAS_RS14290.
- CoA + H+ + Octodecanoyl-ACP <=> strcoa + ACP in the cytosol. stearyl-ACP:[acyl-carrier-protein] transferase (EC 2.3.1.3), encoded by RCAS_RS07630 and RCAS_RS14855.
- H+ + strcoa + 1-octadecanoyl-sn-glycerol 3-phosphate => CoA + 1,2-dioctadecanoyl-sn-glycerol 3-phosphate in the cytosol. stearoyl-1-acylglycerol-3-phosphate O-acyltransferase (EC 2.3.1.51), encoded by RCAS_RS14290.
- CoA + 2 H+ + 13-methyl-tetra-decanoyl-ACP <=> fa3coa + ACP in the cytosol. 13-methyl-tetra-decanoyl-ACP:[acyl-carrier-protein] transferase (EC 2.3.1.0), encoded by RCAS_RS07630 and RCAS_RS14855.
- Glycerol-3-phosphate + fa3coa => CoA + 1-isopentadecanoyl-sn-glycerol 3-phosphate in the cytosol. isopentadecanoyl-glycerol-3-phosphate O-acyltransferase (EC 2.3.1.15), encoded by RCAS_RS05455.
- fa3coa + 1-isopentadecanoyl-sn-glycerol 3-phosphate => CoA + H+ + 1,2-diisopentadecanoyl-sn-glycerol 3-phosphate in the cytosol. isopentadecanoyl-1-acylglycerol-3-phosphate O-acyltransferase (EC 2.3.1.51), encoded by RCAS_RS14290.
- ATP + 1,2-Diisopentadecanoyl-sn-glycerol <=> ADP + 1,2-diisopentadecanoyl-sn-glycerol 3-phosphate in the cytosol. isopentadecanoyl-Diacylglycerol kinase (EC 2.7.1.107), encoded by RCAS_RS22190.
- CTP + 1,2-diisopentadecanoyl-sn-glycerol 3-phosphate <=> PPi + H+ + CDP-1,2-diisopentadecanoylglycerol in the cytosol. isopentadecanoyl-phosphatidate cytidylyltransferase (EC 2.7.7.41), encoded by RCAS_RS20395.
- Glycerol-3-phosphate + CDP-1,2-diisopentadecanoylglycerol <=> CMP + Diisopentadecanoylphosphatidylglycerophosphate in the cytosol. isopentadecanoyl-CDPdiacylglycerol:sn-glycerol-3-phosphate 3-phosphatidyltransferase (EC 2.7.8.5), encoded by RCAS_RS09965 and RCAS_RS01795.
- 2-Methylbutyryl-CoA + ACP <=> CoA + H+ + 2-methylbutyryl-ACP in the cytosol. 2-methylbutanoyl-CoA:[acyl-carrier-protein] transferase (EC 2.3.1.0), encoded by RCAS_RS07630 and RCAS_RS14855.
- Malonyl-acyl-carrierprotein- + 2-methylbutyryl-ACP => CO2 + ACP + 4-methyl-3-oxo-hexanoyl-ACP in the cytosol. 4-methyl-3-oxo-hexanoyl-ACP:malonyl-[acyl-carrier-protein] C-acyltransferase (decarboxylating) (EC 2.3.1.0), encoded by RCAS_RS01960 and RCAS_RS22165 and RCAS_RS07640 and RCAS_RS09250 and RCAS_RS22955.
- Isobutyryl-CoA + ACP <=> CoA + H+ + isobutyryl-ACP in the cytosol. 2-methylpropionyl-CoA:[acyl-carrier-protein] transferase (EC 2.3.1.0), encoded by RCAS_RS07630 and RCAS_RS14855.
- Malonyl-acyl-carrierprotein- + isobutyryl-ACP => CO2 + ACP + 4-methyl-3-oxo-pentanoyl-ACP in the cytosol. 2-methylpropionyl-ACP:malonyl-[acyl-carrier-protein] C-acyltransferase (decarboxylating) (EC 2.3.1.0), encoded by RCAS_RS01960 and RCAS_RS22165 and RCAS_RS07640 and RCAS_RS09250 and RCAS_RS22955.
- CoA + 2 H+ + 14-methyl-hexa-decanoyl-ACP <=> fa12coa + ACP in the cytosol. 14-methyl-hexa-decanoyl-ACP:[acyl-carrier-protein] transferase (EC 2.3.1.0), encoded by RCAS_RS07630 and RCAS_RS14855.
- fa12coa + 1-anteisoheptadecanoyl-sn-glycerol 3-phosphate => CoA + H+ + 1,2-dianteisoheptadecanoyl-sn-glycerol 3-phosphate in the cytosol. anteisoheptadecanoyl-1-acylglycerol-3-phosphate O-acyltransferase (EC 2.3.1.51), encoded by RCAS_RS14290.
- ATP + 1,2-Dianteisoheptadecanoyl-sn-glycerol <=> ADP + 1,2-dianteisoheptadecanoyl-sn-glycerol 3-phosphate in the cytosol. anteisoheptadecanoyl-Diacylglycerol kinase (EC 2.7.1.107), encoded by RCAS_RS22190.
- CTP + 1,2-dianteisoheptadecanoyl-sn-glycerol 3-phosphate <=> PPi + H+ + CDP-1,2-dianteisoheptadecanoylglycerol in the cytosol. anteisoheptadecanoyl-phosphatidate cytidylyltransferase (EC 2.7.7.41), encoded by RCAS_RS20395.
- Glycerol-3-phosphate + CDP-1,2-dianteisoheptadecanoylglycerol <=> CMP + Dianteisoheptadecanoylphosphatidylglycerophosphate in the cytosol. anteisoheptadecanoyl-CDPdiacylglycerol:sn-glycerol-3-phosphate 3-phosphatidyltransferase (EC 2.7.8.5), encoded by RCAS_RS09965 and RCAS_RS01795.
- H2O + Dianteisoheptadecanoylphosphatidylglycerophosphate => Phosphate + H+ + Dianteisoheptadecanoylphosphatidylglycerol in the cytosol. anteisoheptadecanoyl-Phosphatidylglycerophosphate phosphohydrolase (EC 3.1.3.27), no gene assigned.
- 2 Dianteisoheptadecanoylphosphatidylglycerol => Glycerol + Anteisoheptadecanoylcardiolipin (B. subtilis) in the cytosol. anteisoheptadecanoyl-cardiolipin synthase, no gene assigned.
- 35.5403 H2O + 40.1102 ATP + 0.00309647 NAD + 0.00309647 NADP + 0.00309647 CoA + 0.00309647 FAD + 0.00309647 Pyridoxal phosphate + 0.00309647 S-Adenosyl-L-methionine + 0.219088 L-Glutamate + 0.00309647 Heme + 0.00309647 Mn2+ + 0.50987 Glycine + 0.00309647 Zn2+ + 0.427934 L-Alanine + 0.135407 GTP + 0.285438 L-Lysine + 0.200831 L-Aspartate + 0.00309647 GSH + 0.00309647 Sulfate + 0.246697 L-Arginine + 0.0841036 CTP + 0.219088 L-Glutamine + 0.179456 L-Serine + 0.00309647 TPP + 0.00309647 Cu2+ + 0.127801 L-Methionine + 0.0908319 UTP + 0.00309647 Ca2+ + 0.0472019 L-Tryptophan + 0.154519 L-Phenylalanine + 0.120677 L-Tyrosine + 0.0761465 L-Cysteine + 0.00309647 Tetrahydrofolate + 0.00309647 Cl- + 0.375389 L-Leucine + 0.0125909 dATP + 0.00309647 Putrescine + 0.0792636 L-Histidine + 0.184355 L-Proline + 0.200831 L-Asparagine + 0.00309647 Co2+ + 0.352233 L-Valine + 0.211073 L-Threonine + 0.00309647 Calomide + 0.00309647 10-Formyltetrahydrofolate + 0.00309647 K+ + 0.00309647 Riboflavin + 0.0194469 dGTP + 0.00309647 Mg + 0.00309647 Spermidine + 0.241799 L-Isoleucine + 0.00309647 5-Methyltetrahydrofolate + 0.0194469 dCTP + 0.0125909 TTP + 0.00309647 Siroheme + 0.0250106 Bactoprenyl diphosphate + 0.00309647 Fe2+ + 0.00309647 fe3 + 0.00309647 ACP + 0.00309647 2-Demethylmenaquinone 8 + 0.0250106 core oligosaccharide lipid A + 0.00309647 Menaquinone 8 + 0.010648 phosphatidylethanolamine dioctadecanoyl + 0.010648 Phosphatidylglycerol dioctadecanoyl + 0.00309647 Ubiquinone-8 + 0.0250106 Peptidoglycan polymer (n subunits) + 0.010648 Diisoheptadecanoylphosphatidylethanolamine + 0.010648 Dianteisoheptadecanoylphosphatidylethanolamine + 0.010648 Diisoheptadecanoylphosphatidylglycerol + 0.010648 Dianteisoheptadecanoylphosphatidylglycerol + 0.010648 Stearoylcardiolipin (B. subtilis) + 0.010648 Isoheptadecanoylcardiolipin (B. subtilis) + 0.010648 Anteisoheptadecanoylcardiolipin (B. subtilis) + Protein biosynthesis + DNA replication + RNA transcription => 40 ADP + 39.9969 Phosphate + 0.484594 PPi + 40 H+ + 0.00309647 Dimethylbenzimidazole + 0.00309647 Cobinamide + Biomass + 0.00309647 apo-ACP + 0.0250106 Peptidoglycan polymer (n-1 subunits) in the cytosol. GramNegativeBiomass auto biomass, no gene assigned.
- Prenol-45n teichoic acid-glucose substituted + Peptidoglycan polymer (n-1 subunits) <=> H+ + Undecaprenylphosphate + glycerol teichoic acid (n=45), linked, glucose substituted in the cytosol. Teichoic acid (glucose substituted) export (EC 3.6.3.40), encoded by RCAS_RS03350.
- Prenol-45n teichoic acid + Peptidoglycan polymer (n-1 subunits) <=> H+ + Undecaprenylphosphate + glycerol teichoic acid (n=45), linked, unsubstituted in the cytosol. Teichoic acid (unsubstituted) export (EC 3.6.3.40), encoded by RCAS_RS03350.
- Prenol-45n teichoic acid-alanine substituted + Peptidoglycan polymer (n-1 subunits) <=> H+ + Undecaprenylphosphate + glycerol teichoic acid (n=45), linked, D-ala substituted in the cytosol. Teichoic acid (D-alanine substituted) export (EC 3.6.3.40), encoded by RCAS_RS03350.
- Undecaprenyl-diphospho-N-acetylmuramoyl--N-acetylglucosamine-L-ala-D-glu-meso-2-6-diaminopimeloyl-D-ala-D-ala + Peptidoglycan polymer (n-1 subunits) <=> Bactoprenyl diphosphate + Peptidoglycan polymer (n subunits) in the cytosol. Peptidoglycan subunit synthesis, encoded by RCAS_RS02625 and RCAS_RS19890 and RCAS_RS13425.
- L-Serine + CDP-1,2-dianteisoheptadecanoylglycerol => CMP + 2 H+ + Dianteisoheptadecanoylphosphatidylserine in the cytosol. anteisoheptadecanoyl-CDPdiacylglycerol-serine O-phosphatidyltransferase (EC 2.7.8.8), no gene assigned.
- 2 H+ + Dianteisoheptadecanoylphosphatidylserine <=> CO2 + Dianteisoheptadecanoylphosphatidylethanolamine in the cytosol. anteisoheptadecanoyl-phosphatidylserine decarboxylase (EC 4.1.1.65), encoded by RCAS_RS08515.
- Glycerol-3-phosphate + fa12coa => CoA + 1-anteisoheptadecanoyl-sn-glycerol 3-phosphate in the cytosol. anteisoheptadecanoyl-glycerol-3-phosphate O-acyltransferase (EC 2.3.1.15), encoded by RCAS_RS05455.
- CoA + 2 H+ + 12-methyl-tetra-decanoyl-ACP <=> fa4coa + ACP in the cytosol. 12-methyl-tetra-decanoyl-ACP:[acyl-carrier-protein] transferase (EC 2.3.1.0), encoded by RCAS_RS07630 and RCAS_RS14855.
- Glycerol-3-phosphate + fa4coa => CoA + 1-anteisopentadecanoyl-sn-glycerol 3-phosphate in the cytosol. anteisopentadecanoyl-glycerol-3-phosphate O-acyltransferase (EC 2.3.1.15), encoded by RCAS_RS05455.
- fa4coa + 1-anteisopentadecanoyl-sn-glycerol 3-phosphate => CoA + H+ + 1,2-dianteisopentadecanoyl-sn-glycerol 3-phosphate in the cytosol. anteisopentadecanoyl-1-acylglycerol-3-phosphate O-acyltransferase (EC 2.3.1.51), encoded by RCAS_RS14290.
- CTP + 1,2-dianteisopentadecanoyl-sn-glycerol 3-phosphate <=> PPi + H+ + CDP-1,2-dianteisopentadecanoylglycerol in the cytosol. anteisopentadecanoyl-phosphatidate cytidylyltransferase (EC 2.7.7.41), encoded by RCAS_RS20395.
- Glycerol-3-phosphate + CDP-1,2-dianteisopentadecanoylglycerol <=> CMP + Dianteisopentadecanoylphosphatidylglycerophosphate in the cytosol. anteisopentadecanoyl-CDPdiacylglycerol:sn-glycerol-3-phosphate 3-phosphatidyltransferase (EC 2.7.8.5), encoded by RCAS_RS09965 and RCAS_RS01795.
- ATP + 1,2-Dianteisopentadecanoyl-sn-glycerol <=> ADP + 1,2-dianteisopentadecanoyl-sn-glycerol 3-phosphate in the cytosol. anteisopentadecanoyl-Diacylglycerol kinase (EC 2.7.1.107), encoded by RCAS_RS22190.
- CoA + 2 H+ + 12-methyl-tridecanoyl-ACP <=> fa1coa + ACP in the cytosol. 12-methyl-tridecanoyl-ACP:[acyl-carrier-protein] transferase (EC 2.3.1.0), encoded by RCAS_RS07630 and RCAS_RS14855.
- fa1coa + 1-isotetradecanoyl-sn-glycerol 3-phosphate => CoA + H+ + 1,2-diisotetradecanoyl-sn-glycerol 3-phosphate in the cytosol. isotetradecanoyl-1-acylglycerol-3-phosphate O-acyltransferase (EC 2.3.1.51), encoded by RCAS_RS14290.
- CTP + 1,2-diisotetradecanoyl-sn-glycerol 3-phosphate <=> PPi + H+ + CDP-1,2-diisotetradecanoylglycerol in the cytosol. isotetradecanoyl-phosphatidate cytidylyltransferase (EC 2.7.7.41), encoded by RCAS_RS20395.
- Glycerol-3-phosphate + CDP-1,2-diisotetradecanoylglycerol <=> CMP + Diisotetradecanoylphosphatidylglycerophosphate in the cytosol. isotetradecanoyl-CDPdiacylglycerol:sn-glycerol-3-phosphate 3-phosphatidyltransferase (EC 2.7.8.5), encoded by RCAS_RS09965 and RCAS_RS01795.
- ATP + 1,2-Diisotetradecanoyl-sn-glycerol <=> ADP + 1,2-diisotetradecanoyl-sn-glycerol 3-phosphate in the cytosol. isotetradecanoyl-Diacylglycerol kinase (EC 2.7.1.107), encoded by RCAS_RS22190.
- Glycerol-3-phosphate + fa1coa => CoA + 1-isotetradecanoyl-sn-glycerol 3-phosphate in the cytosol. isotetradecanoyl-glycerol-3-phosphate O-acyltransferase (EC 2.3.1.15), encoded by RCAS_RS05455.
- CoA + 2 H+ + 15-methyl-hexa-decanoyl-ACP <=> fa11coa + ACP in the cytosol. 15-methyl-hexa-decanoyl-ACP:[acyl-carrier-protein] transferase (EC 2.3.1.0), encoded by RCAS_RS07630 and RCAS_RS14855.
- Glycerol-3-phosphate + fa11coa => CoA + 1-isoheptadecanoyl-sn-glycerol 3-phosphate in the cytosol. isoheptadecanoyl-glycerol-3-phosphate O-acyltransferase (EC 2.3.1.15), encoded by RCAS_RS05455.
- fa11coa + 1-isoheptadecanoyl-sn-glycerol 3-phosphate => CoA + H+ + 1,2-diisoheptadecanoyl-sn-glycerol 3-phosphate in the cytosol. isoheptadecanoyl-1-acylglycerol-3-phosphate O-acyltransferase (EC 2.3.1.51), encoded by RCAS_RS14290.
- ATP + 1,2-Diisoheptadecanoyl-sn-glycerol <=> ADP + 1,2-diisoheptadecanoyl-sn-glycerol 3-phosphate in the cytosol. isoheptadecanoyl-Diacylglycerol kinase (EC 2.7.1.107), encoded by RCAS_RS22190.
- CTP + 1,2-diisoheptadecanoyl-sn-glycerol 3-phosphate <=> PPi + H+ + CDP-1,2-diisoheptadecanoylglycerol in the cytosol. isoheptadecanoyl-phosphatidate cytidylyltransferase (EC 2.7.7.41), encoded by RCAS_RS20395.
- Glycerol-3-phosphate + CDP-1,2-diisoheptadecanoylglycerol <=> CMP + Diisoheptadecanoylphosphatidylglycerophosphate in the cytosol. isoheptadecanoyl-CDPdiacylglycerol:sn-glycerol-3-phosphate 3-phosphatidyltransferase (EC 2.7.8.5), encoded by RCAS_RS09965 and RCAS_RS01795.
- H2O + Diisoheptadecanoylphosphatidylglycerophosphate => Phosphate + H+ + Diisoheptadecanoylphosphatidylglycerol in the cytosol. isoheptadecanoyl-Phosphatidylglycerophosphate phosphohydrolase (EC 3.1.3.27), no gene assigned.
- 2 Diisoheptadecanoylphosphatidylglycerol => Glycerol + Isoheptadecanoylcardiolipin (B. subtilis) in the cytosol. isoheptadecanoyl-cardiolipin synthase, no gene assigned.
- L-Serine + CDP-1,2-diisoheptadecanoylglycerol => CMP + 2 H+ + Diisoheptadecanoylphosphatidylserine in the cytosol. isoheptadecanoyl-CDPdiacylglycerol-serine O-phosphatidyltransferase (EC 2.7.8.8), no gene assigned.
- 2 H+ + Diisoheptadecanoylphosphatidylserine <=> CO2 + Diisoheptadecanoylphosphatidylethanolamine in the cytosol. isoheptadecanoyl-phosphatidylserine decarboxylase (EC 4.1.1.65), encoded by RCAS_RS08515.
- Isovaleryl-CoA + ACP <=> CoA + H+ + isovaleryl-ACP in the cytosol. 3-methylbutanoyl-CoA:[acyl-carrier-protein] transferase (EC 2.3.1.0), encoded by RCAS_RS07630 and RCAS_RS14855.
- Malonyl-acyl-carrierprotein- + isovaleryl-ACP => CO2 + ACP + 5-methyl-3-oxo-hexanoyl-ACP in the cytosol. 3-methylbutanoyl-ACP:malonyl-[acyl-carrier-protein] C-acyltransferase (decarboxylating) (EC 2.3.1.0), encoded by RCAS_RS01960 and RCAS_RS22165 and RCAS_RS07640 and RCAS_RS09250 and RCAS_RS22955.
- NADPH + H+ + 5-methyl-3-oxo-hexanoyl-ACP <=> NADP + 5-methyl-3-hydroxy-hexanoyl-ACP in the cytosol. 5-methyl-3-oxo-hexanoyl-ACP:NADP+ oxidoreductase (EC 1.1.1.0), encoded by RCAS_RS16785 and RCAS_RS13075 and RCAS_RS20580 and RCAS_RS00555 and RCAS_RS12825 and RCAS_RS18460 and RCAS_RS00810 and RCAS_RS13480.
- 5-methyl-3-hydroxy-hexanoyl-ACP => H2O + 5-methyl-trans-hex-2-enoyl-ACP in the cytosol. 5-methyl-3-hydroxy-hexanoyl-ACP hydro-lyase (EC 4.2.1.0), no gene assigned.
- NADH + H+ + 5-methyl-trans-hex-2-enoyl-ACP => NAD + 5-methyl-hexanoyl-ACP in the cytosol. 5-methyl-trans-hex-2-enoyl-ACP:NAD+ oxidoreductase (A-specific) (EC 1.3.1.0), encoded by RCAS_RS17580.
- Malonyl-acyl-carrierprotein- + 5-methyl-hexanoyl-ACP => CO2 + ACP + 7-methyl-3-oxo-octanoyl-ACP in the cytosol. 5-methyl-hexanoyl-ACP:malonyl-[acyl-carrier-protein] C-acyltransferase (decarboxylating) (EC 2.3.1.0), encoded by RCAS_RS01960 and RCAS_RS22165 and RCAS_RS07640 and RCAS_RS09250 and RCAS_RS22955.
- NADPH + H+ + 7-methyl-3-oxo-octanoyl-ACP <=> NADP + 7-methyl-3-hydroxy-octanoyl-ACP in the cytosol. 7-methyl-3-oxo-octanoyl-ACP:NADP+ oxidoreductase (EC 1.1.1.0), encoded by RCAS_RS16785 and RCAS_RS13075 and RCAS_RS20580 and RCAS_RS00555 and RCAS_RS12825 and RCAS_RS18460 and RCAS_RS00810 and RCAS_RS13480.
- 7-methyl-3-hydroxy-octanoyl-ACP => H2O + 7-methyl-trans-oct-2-enoyl-ACP in the cytosol. 7-methyl-3-hydroxy-octanoyl-ACP hydro-lyase (EC 4.2.1.0), no gene assigned.
- NADH + H+ + 7-methyl-trans-oct-2-enoyl-ACP => NAD + 7-methyl-octanoyl-ACP in the cytosol. 7-methyl-trans-oct-2-enoyl-ACP:NAD+ oxidoreductase (A-specific) (EC 1.3.1.0), encoded by RCAS_RS17580.
- Malonyl-acyl-carrierprotein- + 7-methyl-octanoyl-ACP => CO2 + ACP + 9-methyl-3-oxo-decanoyl-ACP in the cytosol. 7-methyl-octanoyl-ACP:malonyl-[acyl-carrier-protein] C-acyltransferase (decarboxylating) (EC 2.3.1.0), encoded by RCAS_RS01960 and RCAS_RS22165 and RCAS_RS07640 and RCAS_RS09250 and RCAS_RS22955.
- NADPH + H+ + 9-methyl-3-oxo-decanoyl-ACP <=> NADP + 9-methyl-3-hydroxy-decanoyl-ACP in the cytosol. 9-methyl-3-oxo-decanoyl-ACP:NADP+ oxidoreductase (EC 1.1.1.0), encoded by RCAS_RS16785 and RCAS_RS13075 and RCAS_RS20580 and RCAS_RS00555 and RCAS_RS12825 and RCAS_RS18460 and RCAS_RS00810 and RCAS_RS13480.
- 9-methyl-3-hydroxy-decanoyl-ACP => H2O + 9-methyl-trans-dec-2-enoyl-ACP in the cytosol. 9-methyl-3-hydroxy-decanoyl-ACP hydro-lyase (EC 4.2.1.0), no gene assigned.
- NADH + H+ + 9-methyl-trans-dec-2-enoyl-ACP => NAD + 9-methyl-decanoyl-ACP in the cytosol. 9-methyl-trans-dec-2-enoyl-ACP:NAD+ oxidoreductase (A-specific) (EC 1.3.1.0), encoded by RCAS_RS17580.
- Malonyl-acyl-carrierprotein- + 9-methyl-decanoyl-ACP => CO2 + ACP + 11-methyl-3-oxo-dodecanoyl-ACP in the cytosol. 9-methyl-decanoyl-ACP:malonyl-[acyl-carrier-protein] C-acyltransferase (decarboxylating) (EC 2.3.1.0), encoded by RCAS_RS01960 and RCAS_RS22165 and RCAS_RS07640 and RCAS_RS09250 and RCAS_RS22955.
- NADPH + H+ + 11-methyl-3-oxo-dodecanoyl-ACP <=> NADP + 11-methyl-3-hydroxy-dodecanoyl-ACP in the cytosol. 11-methyl-3-oxo-dodecanoyl-ACP:NADP+ oxidoreductase (EC 1.1.1.0), encoded by RCAS_RS16785 and RCAS_RS13075 and RCAS_RS20580 and RCAS_RS00555 and RCAS_RS12825 and RCAS_RS18460 and RCAS_RS00810 and RCAS_RS13480.
- 11-methyl-3-hydroxy-dodecanoyl-ACP => H2O + 11-methyl-trans-dodec-2-enoyl-ACP in the cytosol. 11-methyl-3-hydroxy-dodecanoyl-ACP hydro-lyase (EC 4.2.1.0), no gene assigned.
- NADH + H+ + 11-methyl-trans-dodec-2-enoyl-ACP => NAD + 11-methyl-dodecanoyl-ACP in the cytosol. 11-methyl-trans-dodec-2-enoyl-ACP:NAD+ oxidoreductase (A-specific) (EC 1.3.1.0), encoded by RCAS_RS17580.
- Malonyl-acyl-carrierprotein- + 11-methyl-dodecanoyl-ACP => CO2 + ACP + 13-methyl-3-oxo-tetra-decanoyl-ACP in the cytosol. 11-methyl-dodecanoyl-ACP:malonyl-[acyl-carrier-protein] C-acyltransferase (decarboxylating) (EC 2.3.1.0), encoded by RCAS_RS01960 and RCAS_RS22165 and RCAS_RS07640 and RCAS_RS09250 and RCAS_RS22955.
- NADPH + H+ + 13-methyl-3-oxo-tetra-decanoyl-ACP <=> NADP + 13-methyl-3-hydroxy-tetra-decanoyl-ACP in the cytosol. 13-methyl-3-oxo-tetra-decanoyl-ACP:NADP+ oxidoreductase (EC 1.1.1.0), encoded by RCAS_RS16785 and RCAS_RS13075 and RCAS_RS20580 and RCAS_RS00555 and RCAS_RS12825 and RCAS_RS18460 and RCAS_RS00810 and RCAS_RS13480.
- 13-methyl-3-hydroxy-tetra-decanoyl-ACP => H2O + 13-methyl-trans-tetra-dec-2-enoyl-ACP in the cytosol. 13-methyl-3-hydroxy-tetra-decanoyl-ACP hydro-lyase (EC 4.2.1.0), no gene assigned.
- NADH + H+ + 13-methyl-trans-tetra-dec-2-enoyl-ACP => NAD + 13-methyl-tetra-decanoyl-ACP in the cytosol. 13-methyl-trans-tetra-dec-2-enoyl-ACP:NAD+ oxidoreductase (A-specific) (EC 1.3.1.0), encoded by RCAS_RS17580.
- Malonyl-acyl-carrierprotein- + 13-methyl-tetra-decanoyl-ACP => CO2 + ACP + 15-methyl-3-oxo-hexa-decanoyl-ACP in the cytosol. 13-methyl-tetra-decanoyl-ACP:malonyl-[acyl-carrier-protein] C-acyltransferase (decarboxylating) (EC 2.3.1.0), encoded by RCAS_RS01960 and RCAS_RS22165 and RCAS_RS07640 and RCAS_RS09250 and RCAS_RS22955.
- NADPH + H+ + 15-methyl-3-oxo-hexa-decanoyl-ACP <=> NADP + 15-methyl-3-hydroxy-hexa-decanoyl-ACP in the cytosol. 15-methyl-3-oxo-hexa-decanoyl-ACP:NADP+ oxidoreductase (EC 1.1.1.0), encoded by RCAS_RS16785 and RCAS_RS13075 and RCAS_RS20580 and RCAS_RS00555 and RCAS_RS12825 and RCAS_RS18460 and RCAS_RS00810 and RCAS_RS13480.
- 15-methyl-3-hydroxy-hexa-decanoyl-ACP => H2O + 15-methyl-trans-hexa-dec-2-enoyl-ACP in the cytosol. 15-methyl-3-hydroxy-hexa-decanoyl-ACP hydro-lyase (EC 4.2.1.0), no gene assigned.
- NADH + H+ + 15-methyl-trans-hexa-dec-2-enoyl-ACP => NAD + 15-methyl-hexa-decanoyl-ACP in the cytosol. 15-methyl-trans-hexa-dec-2-enoyl-ACP:NAD+ oxidoreductase (A-specific) (EC 1.3.1.0), encoded by RCAS_RS17580.
- NADPH + H+ + 4-methyl-3-oxo-pentanoyl-ACP <=> NADP + 4-methyl-3-hydroxy-pentanoyl-ACP in the cytosol. 4-methyl-3-oxo-pentanoyl-ACP:NADP+ oxidoreductase (EC 1.1.1.0), encoded by RCAS_RS16785 and RCAS_RS13075 and RCAS_RS20580 and RCAS_RS00555 and RCAS_RS12825 and RCAS_RS18460 and RCAS_RS00810 and RCAS_RS13480.
- NADPH + H+ + 4-methyl-3-oxo-hexanoyl-ACP <=> NADP + 4-methyl-3-hydroxy-hexanoyl-ACP in the cytosol. 4-methyl-3-oxo-hexanoyl-ACP:NADP+ oxidoreductase (EC 1.1.1.0), encoded by RCAS_RS16785 and RCAS_RS13075 and RCAS_RS20580 and RCAS_RS00555 and RCAS_RS12825 and RCAS_RS18460 and RCAS_RS00810 and RCAS_RS13480.
- 4-methyl-3-hydroxy-hexanoyl-ACP => H2O + 4-methyl-trans-hex-2-enoyl-ACP in the cytosol. 4-methyl-3-hydroxy-hexanoyl-ACP hydro-lyase (EC 4.2.1.0), no gene assigned.
- NADH + H+ + 4-methyl-trans-hex-2-enoyl-ACP => NAD + 4-methyl-hexanoyl-ACP in the cytosol. 4-methyl-trans-hex-2-enoyl-ACP:NAD+ oxidoreductase (A-specific) (EC 1.3.1.0), encoded by RCAS_RS17580.
- Malonyl-acyl-carrierprotein- + 4-methyl-hexanoyl-ACP => CO2 + ACP + 6-methyl-3-oxo-octanoyl-ACP in the cytosol. 4-methyl-hexanoyl-ACP:malonyl-[acyl-carrier-protein] C-acyltransferase (decarboxylating) (EC 2.3.1.0), encoded by RCAS_RS01960 and RCAS_RS07640 and RCAS_RS09250 and RCAS_RS22955 and RCAS_RS22165.
- NADPH + H+ + 6-methyl-3-oxo-octanoyl-ACP <=> NADP + 6-methyl-3-hydroxy-octanoyl-ACP in the cytosol. 6-methyl-3-oxo-octanoyl-ACP:NADP+ oxidoreductase (EC 1.1.1.0), encoded by RCAS_RS16785 and RCAS_RS13075 and RCAS_RS20580 and RCAS_RS00555 and RCAS_RS12825 and RCAS_RS18460 and RCAS_RS00810 and RCAS_RS13480.
- 6-methyl-3-hydroxy-octanoyl-ACP => H2O + 6-methyl-trans-oct-2-enoyl-ACP in the cytosol. 6-methyl-3-hydroxy-octanoyl-ACP hydro-lyase (EC 4.2.1.0), no gene assigned.
- NADH + H+ + 6-methyl-trans-oct-2-enoyl-ACP => NAD + 6-methyl-octanoyl-ACP in the cytosol. 6-methyl-trans-oct-2-enoyl-ACP:NAD+ oxidoreductase (A-specific) (EC 1.3.1.0), encoded by RCAS_RS17580.
- Malonyl-acyl-carrierprotein- + 6-methyl-octanoyl-ACP => CO2 + ACP + 8-methyl-3-oxo-decanoyl-ACP in the cytosol. 6-methyl-octanoyl-ACP:malonyl-[acyl-carrier-protein] C-acyltransferase (decarboxylating) (EC 2.3.1.0), encoded by RCAS_RS01960 and RCAS_RS22165 and RCAS_RS07640 and RCAS_RS09250 and RCAS_RS22955.
- NADPH + H+ + 8-methyl-3-oxo-decanoyl-ACP <=> NADP + 8-methyl-3-hydroxy-decanoyl-ACP in the cytosol. 8-methyl-3-oxo-decanoyl-ACP:NADP+ oxidoreductase (EC 1.1.1.0), encoded by RCAS_RS16785 and RCAS_RS13075 and RCAS_RS20580 and RCAS_RS00555 and RCAS_RS12825 and RCAS_RS18460 and RCAS_RS00810 and RCAS_RS13480.
- 8-methyl-3-hydroxy-decanoyl-ACP => H2O + 8-methyl-trans-dec-2-enoyl-ACP in the cytosol. 8-methyl-3-hydroxy-decanoyl-ACP hydro-lyase (EC 4.2.1.0), no gene assigned.
- NADH + H+ + 8-methyl-trans-dec-2-enoyl-ACP => NAD + 8-methyl-decanoyl-ACP in the cytosol. 8-methyl-trans-dec-2-enoyl-ACP:NAD+ oxidoreductase (A-specific) (EC 1.3.1.0), encoded by RCAS_RS17580.
- Malonyl-acyl-carrierprotein- + 8-methyl-decanoyl-ACP => CO2 + ACP + 10-methyl-3-oxo-dodecanoyl-ACP in the cytosol. 8-methyl-decanoyl-ACP:malonyl-[acyl-carrier-protein] C-acyltransferase (decarboxylating) (EC 2.3.1.0), encoded by RCAS_RS01960 and RCAS_RS22165 and RCAS_RS07640 and RCAS_RS09250 and RCAS_RS22955.
- NADPH + H+ + 10-methyl-3-oxo-dodecanoyl-ACP <=> NADP + 10-methyl-3-hydroxy-dodecanoyl-ACP in the cytosol. 10-methyl-3-oxo-dodecanoyl-ACP:NADP+ oxidoreductase (EC 1.1.1.0), encoded by RCAS_RS16785 and RCAS_RS13075 and RCAS_RS20580 and RCAS_RS00555 and RCAS_RS12825 and RCAS_RS18460 and RCAS_RS00810 and RCAS_RS13480.
- 10-methyl-3-hydroxy-dodecanoyl-ACP => H2O + 10-methyl-trans-dodec-2-enoyl-ACP in the cytosol. 10-methyl-3-hydroxy-dodecanoyl-ACP hydro-lyase (EC 4.2.1.0), no gene assigned.
- NADH + H+ + 10-methyl-trans-dodec-2-enoyl-ACP => NAD + 10-methyl-dodecanoyl-ACP in the cytosol. 10-methyl-trans-dodec-2-enoyl-ACP:NAD+ oxidoreductase (A-specific) (EC 1.3.1.0), encoded by RCAS_RS17580.
- Malonyl-acyl-carrierprotein- + 10-methyl-dodecanoyl-ACP => CO2 + ACP + 12-methyl-3-oxo-tetra-decanoyl-ACP in the cytosol. 10-methyl-dodecanoyl-ACP:malonyl-[acyl-carrier-protein] C-acyltransferase (decarboxylating) (EC 2.3.1.0), encoded by RCAS_RS01960 and RCAS_RS07640 and RCAS_RS09250 and RCAS_RS22955 and RCAS_RS22165.
- NADPH + H+ + 12-methyl-3-oxo-tetra-decanoyl-ACP <=> NADP + 12-methyl-3-hydroxy-tetra-decanoyl-ACP in the cytosol. 12-methyl-3-oxo-tetra-decanoyl-ACP:NADP+ oxidoreductase (EC 1.1.1.0), encoded by RCAS_RS16785 and RCAS_RS13075 and RCAS_RS20580 and RCAS_RS00555 and RCAS_RS12825 and RCAS_RS18460 and RCAS_RS00810 and RCAS_RS13480.
- 12-methyl-3-hydroxy-tetra-decanoyl-ACP => H2O + 12-methyl-trans-tetra-dec-2-enoyl-ACP in the cytosol. 12-methyl-3-hydroxy-tetra-decanoyl-ACP hydro-lyase (EC 4.2.1.0), no gene assigned.
- NADH + H+ + 12-methyl-trans-tetra-dec-2-enoyl-ACP => NAD + 12-methyl-tetra-decanoyl-ACP in the cytosol. 12-methyl-trans-tetra-dec-2-enoyl-ACP:NAD+ oxidoreductase (A-specific) (EC 1.3.1.0), encoded by RCAS_RS17580.
- Malonyl-acyl-carrierprotein- + 12-methyl-tetra-decanoyl-ACP => CO2 + ACP + 14-methyl-3-oxo-hexa-decanoyl-ACP in the cytosol. 12-methyl-tetra-decanoyl-ACP:malonyl-[acyl-carrier-protein] C-acyltransferase (decarboxylating) (EC 2.3.1.0), encoded by RCAS_RS01960 and RCAS_RS22165 and RCAS_RS07640 and RCAS_RS09250 and RCAS_RS22955.
- NADPH + H+ + 14-methyl-3-oxo-hexa-decanoyl-ACP <=> NADP + 14-methyl-3-hydroxy-hexa-decanoyl-ACP in the cytosol. 14-methyl-3-oxo-hexa-decanoyl-ACP:NADP+ oxidoreductase (EC 1.1.1.0), encoded by RCAS_RS16785 and RCAS_RS13075 and RCAS_RS20580 and RCAS_RS00555 and RCAS_RS12825 and RCAS_RS18460 and RCAS_RS00810 and RCAS_RS13480.
- 14-methyl-3-hydroxy-hexa-decanoyl-ACP => H2O + 14-methyl-trans-hexa-dec-2-enoyl-ACP in the cytosol. 14-methyl-3-hydroxy-hexa-decanoyl-ACP hydro-lyase (EC 4.2.1.0), no gene assigned.
- NADH + H+ + 14-methyl-trans-hexa-dec-2-enoyl-ACP => NAD + 14-methyl-hexa-decanoyl-ACP in the cytosol. 14-methyl-trans-hexa-dec-2-enoyl-ACP:NAD+ oxidoreductase (A-specific) (EC 1.3.1.0), encoded by RCAS_RS17580.
- 24 UDP-N-acetylglucosamine + Anteisoheptadecanoyllipoteichoic acid (n=24), linked, unsubstituted <=> 24 UDP + Anteisoheptadecanoyllipoteichoic acid (n=24), linked, N-acetyl-D-glucosamine in the cytosol. anteisoheptadecanoyl-lipoteichoic acid synthesis (n=24), linked, N-acetylglucosamine substituted (EC 2.7.8.-), encoded by RCAS_RS00100 and RCAS_RS21130.